One subsystem of Path2Models BMID000000141117, a genome-scale metabolic model of Xanthomonas campestris pv. campestris (strain B100): 30 reactions and 49 genes.
The model assigns no subsystems; reactions are grouped by the KEGG pathway of their KEGG reaction, so a group may be only a fragment of its pathway. Arrows are two-way because the pipeline did not curate directions.

1. D-fructose-1,6-bisphosphate D-glyceraldehyde-3-phosphate-lyase (glycerone-phosphate-forming), EC 4.1.2.13
   D-fructofuranose 1,6-bisphosphate(4-) <-> D-glyceraldehyde 3-phosphate + glycerone phosphate  (intracellular)
   Genes: xccb100_0991 or MetaCyc_GHW4_1014_MONOMER
   KEGG R01068, R01070

2. 2-dehydro-3-deoxy-D-gluconate-6-phosphate D-glyceraldehyde-3-phosphate-lyase, EC 4.1.2.-, 4.1.2.14
   pyruvate + D-glyceraldehyde 3-phosphate <-> 2-dehydro-3-deoxy-6-phosphonato-D-gluconate(3-)  (intracellular)
   Genes: xccb100_2038 or MetaCyc_GHW4_2080_MONOMER
   KEGG R05605

3. ATP:2-dehydro-3-deoxy-D-gluconate 6-phosphotransferase, EC 2.7.1.45
   H(+) + 2-dehydro-3-deoxy-6-phosphonato-D-gluconate(3-) + ADP <-> ATP + 2-dehydro-3-deoxy-D-gluconate  (intracellular)
   Genes: xccb100_0127 or MetaCyc_GHW4_129_MONOMER
   KEGG R01541

4. 6-Phospho-D-gluconate hydro-lyase(2-dehydro-3-deoxy-6-phospho-D-gluconate-forming), EC 4.2.1.12
   H2O + 2-dehydro-3-deoxy-6-phosphonato-D-gluconate(3-) <-> 6-phosphonatooxy-D-gluconate  (intracellular)
   Genes: xccb100_2039 or MetaCyc_GHW4_2081_MONOMER
   KEGG R02036

5. 6-phospho-D-gluconate:NADP+ 2-oxidoreductase (decarboxylating), EC 1.1.1.-, 1.1.1.44
   CO(2) + D-ribulose 5-phosphate(2-) + NADPH <-> 6-phosphonatooxy-D-gluconate + NADP(+)  (intracellular)
   Genes: xccb100_0757 or MetaCyc_GHW4_771_MONOMER
   KEGG R01528

6. 6-Phospho-D-glucono-1,5-lactone lactonohydrolase, EC 3.1.1.31
   H2O + 6-O-phosphono-D-glucono-1,5-lactone <-> H(+) + 6-phosphonatooxy-D-gluconate  (intracellular)
   Genes: xccb100_2040 or MetaCyc_GHW4_2082_MONOMER
   KEGG R02035

7. ATP:D-Gluconate 6-phosphotransferase, EC 2.7.1.12
   H(+) + 6-phosphonatooxy-D-gluconate + ADP <-> ATP + D-gluconate  (intracellular)
   Genes: xccb100_4280 or MetaCyc_GHW4_4378_MONOMER
   KEGG R01737

8. D-Glucono-1,5-lactone lactonohydrolase, EC 3.1.1.17
   H2O + D-glucono-1,5-lactone <-> H(+) + D-gluconate  (intracellular)
   Genes: xccb100_0569 or xccb100_4320 or MetaCyc_GHW4_579_MONOMER or MetaCyc_GHW4_3622_MONOMER or MetaCyc_GHW4_4418_MONOMER
   KEGG R01519

9. D-gluconate:NADP+ 2-oxidoreductase, EC 1.1.1.215
   H(+) + 2-dehydro-D-gluconate + NADPH <-> D-gluconate + NADP(+)  (intracellular)
   Genes: xccb100_1612 or MetaCyc_GHW4_1638_MONOMER
   KEGG R01739

10. D-Gluconate:(acceptor) 2-oxidoreductase, EC 1.1.99.3
   H(+) + D-gluconate + FAD <-> H(+) + FADH2 + 2-dehydro-D-gluconate  (intracellular)
   Genes: xccb100_1612
   KEGG R01741

11. ATP:2-dehydro-D-gluconate 6-phosphate, EC 2.7.1.13
   H(+) + 6-phospho-2-dehydro-D-gluconate(3-) + ADP <-> ATP + 2-dehydro-D-gluconate  (intracellular)
   KEGG R02658

12. D-glucose-6-phosphate:NADP+ 1-oxidoreductase, EC 1.1.1.49
   H(+) + 6-O-phosphono-D-glucono-1,5-lactone + NADPH <-> NADP(+) + beta-D-glucose 6-phosphate(2-)  (intracellular)
   Genes: xccb100_2042 or xccb100_4185 or MetaCyc_GHW4_2084_MONOMER or MetaCyc_GHW4_4282_MONOMER
   KEGG R00835, R02736

13. alpha-D-Glucose 6-phosphate ketol-isomerase, EC 5.1.3.15, 5.3.1.9
   alpha-D-glucose 6-phosphate(2-) <-> beta-D-glucose 6-phosphate(2-)  (intracellular)
   Genes: xccb100_2492 or xccb100_4371
   KEGG R02739

14. 6-phospho-D-gluconate:NADP+ 2-oxidoreductase, EC 1.1.1.43
   H(+) + 6-phospho-2-dehydro-D-gluconate(3-) + NADPH <-> 6-phosphonatooxy-D-gluconate + NADP(+)  (intracellular)
   Genes: MetaCyc_GHW4_1638_MONOMER
   KEGG R02034

15. Sedoheptulose-7-phosphate:D-glyceraldehyde-3-phosphate glycolaldehyde transferase, EC 2.2.1.1
   sedoheptulose 7-phosphate(2-) + D-glyceraldehyde 3-phosphate <-> D-xylulose 5-phosphate(2-) + D-ribose 5-phosphate  (intracellular)
   Genes: xccb100_0966 or MetaCyc_GHW4_989_MONOMER
   KEGG R01641

16. ATP:D-ribose-5-phosphate diphosphotransferase, EC 2.7.6.1
   H(+) + AMP + 5-phosphoribosyl diphosphate <-> ATP + D-ribose 5-phosphate  (intracellular)
   Genes: xccb100_3477 or MetaCyc_GHW4_3559_MONOMER
   KEGG R01049

17. ATP:D-ribose 5-phosphotransferase, EC 2.7.1.15
   H(+) + ADP + D-ribose 5-phosphate <-> ATP + beta-D-ribose  (intracellular)
   Genes: xccb100_3589
   KEGG R01051

18. D-ribose-5-phosphate aldose-ketose-isomerase, EC 5.3.1.20, 5.3.1.6
   D-ribulose 5-phosphate(2-) <-> D-ribose 5-phosphate  (intracellular)
   Genes: xccb100_0170 or xccb100_0919 or MetaCyc_GHW4_941_MONOMER
   KEGG R01056

19. D-Ribose 1,5-phosphomutase, EC 5.4.2.2, 5.4.2.7
   alpha-D-ribose 1-phosphate(2-) <-> D-ribose 5-phosphate  (intracellular)
   Genes: xccb100_3729 or xccb100_4041
   KEGG R01057

20. D-Ribulose-5-phosphate 3-epimerase, EC 5.1.3.1
   D-xylulose 5-phosphate(2-) <-> D-ribulose 5-phosphate(2-)  (intracellular)
   Genes: xccb100_0491 or MetaCyc_GHW4_498_MONOMER
   KEGG R01529

21. D-Fructose 6-phosphate:D-glyceraldehyde-3-phosphate glycolaldehyde transferase, EC 2.2.1.1
   D-xylulose 5-phosphate(2-) + D-erythrose 4-phosphate(2-) <-> D-glyceraldehyde 3-phosphate + beta-D-fructofuranose 6-phosphate(2-)  (intracellular)
   Genes: xccb100_0966 or MetaCyc_GHW4_989_MONOMER
   KEGG R01067, R01830

22. sedoheptulose-7-phosphate:D-glyceraldehyde-3-phosphate glyceronetransferase, EC 2.2.1.2
   D-erythrose 4-phosphate(2-) + beta-D-fructofuranose 6-phosphate(2-) <-> sedoheptulose 7-phosphate(2-) + D-glyceraldehyde 3-phosphate  (intracellular)
   Genes: xccb100_3521 or MetaCyc_GHW4_3604_MONOMER
   KEGG R01827, R08575

23. ATP:D-fructose-6-phosphate 1-phosphotransferase, EC 2.7.1.11
   H(+) + D-fructofuranose 1,6-bisphosphate(4-) + ADP <-> ATP + beta-D-fructofuranose 6-phosphate(2-)  (intracellular)
   Genes: xccb100_0891 or xccb100_0105 or MetaCyc_GHW4_911_MONOMER
   KEGG R00756, R04779

24. D-Fructose-1,6-bisphosphate 1-phosphohydrolase, EC 3.1.3.11
   H2O + D-fructofuranose 1,6-bisphosphate(4-) <-> beta-D-fructofuranose 6-phosphate(2-) + phosphate  (intracellular)
   Genes: xccb100_0105 or xccb100_0891 or MetaCyc_GHW4_107_MONOMER
   KEGG R00762, R04780

25. alpha-D-Glucose 6-phosphate ketol-isomerase, EC 5.3.1.9
   beta-D-fructofuranose 6-phosphate(2-) <-> alpha-D-glucose 6-phosphate(2-)  (intracellular)
   Genes: xccb100_2492 or MetaCyc_GHW4_2546_MONOMER
   KEGG R02740

26. ADP:D-fructose-6-phosphate 1-phosphotransferase, EC 2.7.1.146
   H(+) + AMP + D-fructofuranose 1,6-bisphosphate(4-) <-> ADP + beta-D-fructofuranose 6-phosphate(2-)  (intracellular)
   Genes: xccb100_0105 or xccb100_0891
   KEGG R05805, R09084

27. R02750, EC 2.7.1.15
   H(+) + 2-deoxy-D-ribofuranose 5-phosphate(2-) + ADP <-> ATP + Deoxyribose  (intracellular)
   Genes: xccb100_3589
   KEGG R02750

28. D-glucose:ubiquinone oxidoreductase, EC 1.1.5.2
   D-glucono-1,5-lactone + Ubiquinol <-> D-glucopyranose + Ubiquinone  (intracellular)
   Genes: xccb100_1109 or xccb100_2685
   KEGG R06620

29. D-glucose:acceptor 1-oxidoreductase, EC 1.1.99.10, 1.1.99.35
   AH2 + D-glucono-1,5-lactone <-> D-glucopyranose + an oxidized electron acceptor  (intracellular)
   Genes: xccb100_1109 or xccb100_2685
   KEGG R00305

30. ATP:(R)-glycerate 2-phosphotransferase, EC 2.7.1.165, 2.7.1.31
   H(+) + 2-phospho-D-glycerate + ADP <-> D-glycerate + ATP  (intracellular)
   Genes: MetaCyc_GHW4_4553_MONOMER
   KEGG R08572

Genes: xccb100_0991, MetaCyc_GHW4_1014_MONOMER, xccb100_0891, xccb100_0105, MetaCyc_GHW4_911_MONOMER, MetaCyc_GHW4_107_MONOMER, xccb100_2492, MetaCyc_GHW4_2546_MONOMER, xccb100_4371, xccb100_2038, MetaCyc_GHW4_2080_MONOMER, xccb100_3589, xccb100_3477, MetaCyc_GHW4_3559_MONOMER, xccb100_0966, MetaCyc_GHW4_989_MONOMER, xccb100_0170, xccb100_0919, MetaCyc_GHW4_941_MONOMER, xccb100_0491, MetaCyc_GHW4_498_MONOMER, xccb100_0757, MetaCyc_GHW4_771_MONOMER, xccb100_2040, MetaCyc_GHW4_2082_MONOMER, xccb100_2042, xccb100_4185, MetaCyc_GHW4_2084_MONOMER, MetaCyc_GHW4_4282_MONOMER, xccb100_0127, MetaCyc_GHW4_129_MONOMER, xccb100_2039, MetaCyc_GHW4_2081_MONOMER, xccb100_4280, MetaCyc_GHW4_4378_MONOMER, xccb100_0569, xccb100_4320, MetaCyc_GHW4_579_MONOMER, MetaCyc_GHW4_3622_MONOMER, MetaCyc_GHW4_4418_MONOMER, xccb100_1109, xccb100_2685, xccb100_3521, MetaCyc_GHW4_3604_MONOMER, xccb100_3729, xccb100_4041, xccb100_1612, MetaCyc_GHW4_1638_MONOMER, MetaCyc_GHW4_4553_MONOMER

Subsystem: Pentose phosphate pathway